Lactobacillus crispatus strain C25 (Tjmoutinho/Lactobacillus), a genome-scale metabolic model of Lactobacillus crispatus: subsystems with one or two reactions
The model file names no subsystems; reactions are grouped by the subsystem or pathway that their identifiers have in BiGG, VMH, KEGG or MetaCyc, so a group may be only a fragment of its pathway.

Limonene and pinene degradation
1. trans-2-Methyl-5-isopropylhexa-2,5-dienal dehydrogenase (rxn04271_c), EC 1.2.1.-
   H2O + NAD + trans-2-Methyl-5-isopropylhexa-2,5-dienal ⇌ NADH + 2 H+ + trans-2-Methyl-5-isopropylhexa-2,5-dienoic acid  (cytosol)
   Genes: 47770__SBML_DOT,SBML_DOT__peg_._1495
2. cis-2-Methyl-5-isopropylhexa-2,5-dienal dehydrogenase (rxn04270_c), EC 1.2.1.-
   H2O + NAD + cis-2-Methyl-5-isopropylhexa-2,5-dienal ⇌ NADH + 2 H+ + cis-2-Methyl-5-isopropylhexa-2,5-dienoic acid  (cytosol)
   Genes: 47770__SBML_DOT,SBML_DOT__peg_._1495

S-adenosyl-L-methionine cycle I
1. S-ribosylhomocysteine lyase (rxn05958_c), EC 4.4.1.21
   S-Ribosylhomocysteine → Homocysteine + 4-5-dihydroxy-2-3-pentanedione  (cytosol)
   Genes: 47770__SBML_DOT,SBML_DOT__peg_._1823

Methane metabolism
1. ATP:D-fructose-6-phosphate 1-phosphotransferase (rxn00545_c), EC 2.7.1.11
   ATP + D-fructose-6-phosphate ⇌ ADP + H+ + D-fructose-1,6-bisphosphate  (cytosol)
   Genes: 47770__SBML_DOT,SBML_DOT__peg_._2075 or (47770__SBML_DOT,SBML_DOT__peg_._1138 or 47770__SBML_DOT,SBML_DOT__peg_._1139)
2. D-fructose-1,6-bisphosphate D-glyceraldehyde-3-phosphate-lyase (glycerone-phosphate-forming) (rxn00786_c), EC 4.1.2.13
   D-fructose-1,6-bisphosphate ⇌ Glycerone-phosphate + Glyceraldehyde3-phosphate  (cytosol)
   Genes: 47770__SBML_DOT,SBML_DOT__peg_._636

Citrate cycle (TCA cycle)
1. acetyl-CoA:oxaloacetate C-acetyltransferase [(pro-S)-carboxymethyl-forming, ADP-phosphorylating] (rxn00257_c), EC 2.3.3.8
   ATP + CoA + Citrate ⇌ ADP + Phosphate + Acetyl-CoA + Oxaloacetate  (cytosol)
   Genes: 47770__SBML_DOT,SBML_DOT__peg_._824
2. (S)-malate hydro-lyase (fumarate-forming) (rxn00799_c), EC 4.2.1.2
   L-Malate ⇌ H2O + Fumarate  (cytosol)
   Genes: 47770__SBML_DOT,SBML_DOT__peg_._2028

(aminomethyl)phosphonate degradation
1. diphosphate phosphohydrolase (rxn00001_c), EC 3.6.1.1
   H2O + PPi → 2 Phosphate + H+  (cytosol)
   Genes: 47770__SBML_DOT,SBML_DOT__peg_._1381

beta-Alanine metabolism
1. N-Acetyl-beta-alanine amidohydrolase (rxn00658_c), EC 3.5.1.21
   H2O + N-Acetyl-beta-alanine ⇌ Acetate + beta-Alanine  (cytosol)
   Genes: 47770__SBML_DOT,SBML_DOT__peg_._1658 or 47770__SBML_DOT,SBML_DOT__peg_._2447

Phosphonate and phosphinate metabolism
1. CTP:ethanolamine-phosphate cytidylyltransferase (rxn02961_c), EC 2.7.7.14
   CTP + Ciliatine ⇌ PPi + H+ + CMPciliatine  (cytosol)
   Genes: 47770__SBML_DOT,SBML_DOT__peg_._532

pyruvate fermentation to opines
1. N-(D-1-carboxyethyl)-beta-alanine:NAD+ oxidoreductase (beta-alanine-forming) (rxn00655_c), EC 1.5.1.26
   H2O + NAD + beta-Alanopine ⇌ NADH + Pyruvate + H+ + beta-Alanine  (cytosol)
   Genes: 47770__SBML_DOT,SBML_DOT__peg_._2022

Fatty Acid Degradation
1. Acetyl-CoA:acetyl-CoA C-acetyltransferase (rxn00178_c), EC 2.3.1.9
   2 Acetyl-CoA ⇌ CoA + Acetoacetyl-CoA  (cytosol)
   Genes: 47770__SBML_DOT,SBML_DOT__peg_._1361 or 47770__SBML_DOT,SBML_DOT__peg_._1361
2. primary_alcohol:NAD+ oxidoreductase (rxn05871_c), EC 1.1.1.1, 1.1.1.71
   NAD + 1-Alcohol ⇌ NADH + H+ + RCHO  (cytosol)
   Genes: 47770__SBML_DOT,SBML_DOT__peg_._234

L-proline biosynthesis II (from arginine)
1. L-Citrulline N5-carbamoyldihydrolase (rxn00465_c), EC 3.5.1.20
   H2O + 2 H+ + Citrulline ⇌ CO2 + NH3 + Ornithine  (cytosol)
   Genes: 47770__SBML_DOT,SBML_DOT__peg_._1472

poly(ribitol phosphate) wall teichoic acid biosynthesis I (B. subtilis)
1. UDP-N-acetyl-D-mannosamine:N-acetyl-beta-D-glucosaminyldiphosphoundecaprenol beta-1,4-N-acetylmannosaminyltransferase (rxn03852_c), EC 2.4.1.187
   UDP-N-acetyl-D-mannosamine + Undecaprenyl diphospho N-acetyl-glucosamine ⇌ UDP + N-Acetyl-beta-D-mannosaminyl-1,4-N-acetyl-D- glucosaminyldiphosphoundecaprenol  (cytosol)
   Genes: 47770__SBML_DOT,SBML_DOT__peg_._278

Steroid biosynthesis
1. rxn07312 (rxn07312_c), EC 2.1.1.41
   S-Adenosyl-L-methionine + Cycloartenol ⇌ S-Adenosyl-homocysteine + H+ + 24-Methylenecycloartanol  (cytosol)
   Genes: 47770__SBML_DOT,SBML_DOT__peg_._2021
2. S-Adenosyl-L-methionine:zymosterol C-methyltransferase (rxn03063_c), EC 2.1.1.41
   S-Adenosyl-L-methionine + Zymosterol ⇌ S-Adenosyl-homocysteine + H+ + Fecosterol  (cytosol)
   Genes: 47770__SBML_DOT,SBML_DOT__peg_._2021

fructan biosynthesis
1. sucrose:sucrose 1'-beta-D-fructosyltransferase (rxn00012_c), EC 2.4.1.99
   2 Sucrose ⇌ D-Glucose + 1F-beta-D-Fructosylsucrose  (cytosol)
   Genes: 47770__SBML_DOT,SBML_DOT__peg_._280

glycerol degradation I
1. glycerol transport in/out via diffusion reversible (rxn05581_c)
   Glycerol [cytosol] ⇌ Glycerol [extracellular]
   Genes: 47770__SBML_DOT,SBML_DOT__peg_._618

citrate lyase activation
1. ATP:3'-dephospho-CoA 5-triphosphoribosyltransferase (rxn09320_c), EC 2.4.2.52, 2.7.8.25
   ATP + Dephospho-CoA ⇌ Adenine + 2'-(5''-triphosphoribosyl)-3'-dephospho-CoA  (cytosol)
   Genes: 47770__SBML_DOT,SBML_DOT__peg_._1228

Clavulanic acid biosynthesis
1. rxn03762 (rxn03762_c), EC 2.5.1.66
   L-Arginine + Glyceraldehyde3-phosphate ⇌ Phosphate + H+ + L-N2-(2-Carboxyethyl)arginine  (cytosol)
   Genes: 47770__SBML_DOT,SBML_DOT__peg_._745

Carbon fixation in photosynthetic organisms
1. Sedoheptulose 1,7-bisphosphate D-glyceraldehyde-3-phosphate-lyase (rxn01334_c), EC 4.1.2.-, 4.1.2.13
   Sedoheptulose 1,7-bisphosphate ⇌ Glycerone-phosphate + D-Erythrose4-phosphate  (cytosol)
   Genes: 47770__SBML_DOT,SBML_DOT__peg_._636
2. D-fructose-6-phosphate D-erythrose-4-phosphate-lyase (adding phosphate; acetyl-phosphate-forming) (rxn00548_c), EC 4.1.2.22
   Phosphate + D-fructose-6-phosphate → H2O + Acetylphosphate + D-Erythrose4-phosphate  (cytosol)
   Genes: 47770__SBML_DOT,SBML_DOT__peg_._24

Synthesis and degradation of ketone bodies
1. acetyl-CoA:acetoacetyl-CoA C-acetyltransferase (thioester-hydrolysing, carboxymethyl-forming) (rxn01454_c), EC 2.3.3.10, 4.1.3.5
   H2O + Acetyl-CoA + Acetoacetyl-CoA → CoA + H+ + HMG-CoA  (cytosol)
   Genes: 47770__SBML_DOT,SBML_DOT__peg_._1359

Ether lipid metabolism
1. rxn07261 (rxn07261_c), EC 2.7.8.1
   CMP + 2 H+ + Plasmenylethanolamine ⇌ CDPethanolamine + 1-Alkenyl-2-acylglycerol  (cytosol)
   Genes: 47770__SBML_DOT,SBML_DOT__peg_._1550
2. CDPethanolamine:1-alkyl-2-acylglycerol ethanolaminephosphotransferase (rxn07100_c), EC 2.7.8.1
   CDPethanolamine + 1-Alkyl-2-acylglycerol ⇌ CMP + 2 H+ + 1-Alkyl-2-acylglycerophosphoethanolamine  (cytosol)
   Genes: 47770__SBML_DOT,SBML_DOT__peg_._1550

succinoglycan biosynthesis
1. UDP galactose:undecaprenyl-phosphate galactose phosphotransferase (rxn01119_c), EC 2.7.8.6
   UDP-galactose + Undecaprenylphosphate ⇌ UMP + alpha-D-Galactosyl-diphosphoundecaprenol  (cytosol)
   Genes: 47770__SBML_DOT,SBML_DOT__peg_._1784

Polycyclic aromatic hydrocarbon degradation
1. rxn03921 (rxn03921_c), EC 1.2.1.-
   H2O + NAD + 1-Hydroxy-2-naphthaldehyde ⇌ NADH + 2 H+ + 1-Hydroxy-2-naphthoate  (cytosol)
   Genes: 47770__SBML_DOT,SBML_DOT__peg_._1495
2. 2-formylbenzoate:NAD+ oxidoreductase (rxn03915_c), EC 1.2.1.78
   H2O + NAD + o-Formylbenzoic acid ⇌ NADH + 2 H+ + Phthalate  (cytosol)
   Genes: 47770__SBML_DOT,SBML_DOT__peg_._1495

Lysine degradation
1. 6-Amino-2-oxohexanoate cyclation (rxn02916_c)
   2-Oxo-6-aminocaproate → H2O + H+ + delta1-Piperideine-2-carboxylate  (cytosol)

Flavone and flavonol biosynthesis
1. S-Adenosyl-L-methionine:5,7,4'-trihydroxyflavone 4'-O-methyltransferase (rxn02548_c), EC 2.1.1.75
   S-Adenosyl-L-methionine + Apigenin ⇌ S-Adenosyl-homocysteine + H+ + Acacetin  (cytosol)
   Genes: 47770__SBML_DOT,SBML_DOT__peg_._675

Butanoate metabolism
1. (R)-Acetoin racemase (rxn02115_c), EC 5.1.2.4
   ACTN ⇌ (S)-Acetoin  (cytosol)
   Genes: 47770__SBML_DOT,SBML_DOT__peg_._353 or 47770__SBML_DOT,SBML_DOT__peg_._874 or 47770__SBML_DOT,SBML_DOT__peg_._875

Streptomycin biosynthesis
1. ATP:streptomycin 6-phosphotransferase (rxn01593_c), EC 2.7.1.72
   ATP + Streptomycin ⇌ ADP + Streptomycin 6-phosphate  (cytosol)
   Genes: 47770__SBML_DOT,SBML_DOT__peg_._1138 or 47770__SBML_DOT,SBML_DOT__peg_._1139
2. dTDP-6-deoxy-L-mannose:NADP+ 4-oxidoreductase (rxn02003_c), EC 1.1.1.133
   NADP + dTDP-rhamnose ⇌ NADPH + H+ + dTDP-4-oxo-L-rhamnose  (cytosol)
   Genes: 47770__SBML_DOT,SBML_DOT__peg_._869 or 47770__SBML_DOT,SBML_DOT__peg_._869

rubber biosynthesis
1. Farnesyl diphosphate:Isopentenyl diphosphate farnesyl cistransferase (rxn03843_c), EC 2.5.1.-
   Isopentenyldiphosphate + Farnesyldiphosphate → PPi + H+ + trans,trans,cis-Geranylgeranyl diphosphate  (cytosol)
   Genes: 47770__SBML_DOT,SBML_DOT__peg_._682

Nitrogen metabolism
1. nitrite:NADP+ oxidoreductase (rxn00572_c), EC 1.7.1.2, 1.7.1.3
   H2O + NADP + Nitrite ⇌ NADPH + H+ + Nitrate  (cytosol)
   Genes: 47770__SBML_DOT,SBML_DOT__peg_._2287

sophoraflavanone G biosynthesis
1. dimethylallyl-diphosphate:leachianone-G 2''-dimethylallyltransferase (rxn14090_c), EC 2.5.1.71
   DMAPP + Leachianone G ⇌ PPi + H+ + Sophoraflavanone G  (cytosol)
   Genes: 47770__SBML_DOT,SBML_DOT__peg_._478

heterolactic fermentation
1. rxn11040 (rxn11040_c), EC 1.1.1.343, 1.1.1.44
   NAD + 6-Phospho-D-gluconate ⇌ NADH + CO2 + D-Ribulose5-phosphate  (cytosol)
   Genes: 47770__SBML_DOT,SBML_DOT__peg_._1085

ATP biosynthesis
1. F(1)-ATPase (rxn10042_c), EC 3.6.3.14, 7.1.2.2
   ADP [cytosol] + Phosphate [cytosol] + 4 H+ [extracellular] ⇌ H2O [cytosol] + ATP [cytosol] + 3 H+ [cytosol]
   Genes: 47770__SBML_DOT,SBML_DOT__peg_._1220 and 47770__SBML_DOT,SBML_DOT__peg_._1221 and 47770__SBML_DOT,SBML_DOT__peg_._1222 and 47770__SBML_DOT,SBML_DOT__peg_._1223 and 47770__SBML_DOT,SBML_DOT__peg_._1224

Caprolactam degradation
1. cyclohexanol:NAD+ oxidoreductase (rxn01597_c), EC 1.1.1.245, 1.1.1.90
   NADH + H+ + Cyclohexanone ⇌ NAD + Hexalin  (cytosol)
   Genes: 47770__SBML_DOT,SBML_DOT__peg_._673

D-Alanine metabolism
1. alanine racemase (rxn00283_c), EC 5.1.1.1
   L-Alanine ⇌ D-Alanine  (cytosol)
   Genes: 47770__SBML_DOT,SBML_DOT__peg_._1050 or 47770__SBML_DOT,SBML_DOT__peg_._1870
2. D-AlanineD-Alanine ligase (ADP-forming) (rxn00851_c), EC 6.3.2.4
   ATP + 2 D-Alanine → ADP + Phosphate + H+ + Ala-Ala  (cytosol)

Toluene degradation
1. Aromatic alcohol:NAD+ oxidoreductase (rxn01293_c), EC 1.1.1.90
   NAD + Phenylcarbinol ⇌ NADH + H+ + Benzaldehyde  (cytosol)
   Genes: 47770__SBML_DOT,SBML_DOT__peg_._673

Lipopolysaccharide biosynthesis
1. CTP:3-deoxy-D-manno-octulosonate cytidylyltransferase (rxn02405_c), EC 2.7.7.38
   CTP + KDO → PPi + H+ + CMP-KDO  (cytosol)
   Genes: 47770__SBML_DOT,SBML_DOT__peg_._683

superpathway of methylglyoxal degradation
1. D-lactate dehydrogenase (rxn08783_c), EC 1.1.-.-, 1.1.2.4, 1.1.5.-
   D-Lactate + Ubiquinone-8 → Pyruvate + Ubiquinol-8  (cytosol)
   Genes: 47770__SBML_DOT,SBML_DOT__peg_._2352

aerobic respiration I (cytochrome c)
1. dihydronicotinamide adenine dinucleotide-coenzyme Q reductase (rxn08975_c), EC 1.6.5.2, 1.6.5.3, 1.6.5.9
   NADH + H+ + Ubiquinone-8 → NAD + Ubiquinol-8  (cytosol)
   Genes: 47770__SBML_DOT,SBML_DOT__peg_._648

dibenzothiophene desulfurization
1. 2'-hydroxybiphenyl-2-sulfinate sulfohydrolase (rxn05060_c), EC 3.13.1.3
   H2O + 2'-Hydroxybiphenyl-2-sulfinate ⇌ Sulfite + 2-Biphenylol  (cytosol)
   Genes: 47770__SBML_DOT,SBML_DOT__peg_._2320

lactose degradation II
1. 3-Ketolactose galactohydrolase (rxn03273_c), EC 3.2.1.23
   H2O + 3-Ketolactose ⇌ beta-D-Glucose + 3-Keto-beta-D-galactose  (cytosol)
   Genes: 47770__SBML_DOT,SBML_DOT__peg_._439

Carotenoid biosynthesis
1. violaxanthin-neoxanthin isomerase (epoxide-opening) (rxn04757_c), EC 5.3.99.9
   Violaxanthin ⇌ Neoxanthin  (cytosol)
   Genes: 47770__SBML_DOT,SBML_DOT__peg_._791 or 47770__SBML_DOT,SBML_DOT__peg_._974
2. violaxanthin-neoxanthin isomerase (epoxide-opening) (rxn04760_c), EC 5.3.99.9
   9'-cis-Neoxanthin ⇌ 9-cis-Violaxanthin  (cytosol)
   Genes: 47770__SBML_DOT,SBML_DOT__peg_._791 or 47770__SBML_DOT,SBML_DOT__peg_._974

Cyanoamino acid metabolism
1. (Z)-phenylacetaldehyde-oxime hydro-lyase (rxn07454_c), EC 4.99.1.7
   (Z)-Phenylacetaldehyde oxime ⇌ H2O + Benzyl cyanide  (cytosol)
   Genes: 47770__SBML_DOT,SBML_DOT__peg_._1050

Metabolism of xenobiotics by cytochrome P450
1. Trichloroethanol:NAD+ oxidoreductase (rxn04908_c), EC 1.1.1.1
   NADH + H+ + Chloral hydrate ⇌ H2O + NAD + Trichloroethanol  (cytosol)
   Genes: 47770__SBML_DOT,SBML_DOT__peg_._234

Glycerolipid metabolism
1. ATP:glycerol 3-phosphotransferase (rxn00615_c), EC 2.7.1.30
   ATP + Glycerol ⇌ ADP + H+ + Glycerol-3-phosphate  (cytosol)
   Genes: 47770__SBML_DOT,SBML_DOT__peg_._2315
2. Glycerol:NAD+ oxidoreductase (rxn00763_c), EC 1.1.1.-, 1.1.1.1, 1.1.1.21
   NAD + Glycerol ⇌ NADH + H+ + D-Glyceraldehyde  (cytosol)
   Genes: 47770__SBML_DOT,SBML_DOT__peg_._234

Ascorbate and aldarate metabolism
1. rxn07493 (rxn07493_c), EC 2.7.7.-, 2.7.7.69
   Phosphate + H+ + GDP-L-galactose ⇌ GDP + L-Galactose 1-phosphate  (cytosol)
   Genes: 47770__SBML_DOT,SBML_DOT__peg_._1937

Glycosphingolipid biosynthesis - ganglio series
1. CMP-N-acetylneuraminate:alpha-N-acetylneuraminyl-2,3-beta-D-galactoside alpha-2,8-N-acetylneuraminyltransferase (rxn06735_c), EC 2.4.99.8
   CMP-N-acetylneuraminate + GM3 ⇌ CMP + H+ + GD3  (cytosol)
   Genes: 47770__SBML_DOT,SBML_DOT__peg_._365
2. D-Galactosyl-N-acetyl-D-galactosaminyl-(N-acetylneuraminyl)-D- galactosyl-D-glucosylceramide galactohydrolase (rxn11612_c), EC 3.2.1.23
   H2O + GM1 ⇌ Galactose + GM2  (cytosol)
   Genes: 47770__SBML_DOT,SBML_DOT__peg_._439

Benzoate degradation
1. 4-Carboxymuconolactone carboxy-lyase (rxn02483_c), EC 4.1.1.44
   H+ + 4-Carboxymuconolactone → CO2 + 3-oxoadipate-enol-lactone  (cytosol)
   Genes: 47770__SBML_DOT,SBML_DOT__peg_._240
2. 4-hydroxybenzoate,NADPH:oxygen oxidoreductase (1-hydroxylating, decarboxylating) (rxn00963_c), EC 1.14.13.64
   H2O + NADP + CO2 + Quinol → NADPH + O2 + 2 H+ + 4-Hydroxybenzoate  (cytosol)

L-methionine salvage from L-homocysteine
1. S-methylmethionine homocysteine transmethylase (rxn08703_c), EC 2.1.1.10
   Homocysteine + S-Methyl-L-methionine ⇌ 2 L-Methionine + H+  (cytosol)
   Genes: 47770__SBML_DOT,SBML_DOT__peg_._1456

vicianin bioactivation
1. rxn02604 (rxn02604_c), EC 3.2.1.119
   Mandelonitrile + Vicianose ⇌ H2O + (R)-Vicianin  (cytosol)
   Genes: 47770__SBML_DOT,SBML_DOT__peg_._863

L-lysine biosynthesis V
1. rxn04658 (rxn04658_c), EC 1.2.1.-
   NADPH + H+ + N2-Acetyl-L-aminoadipyl-delta-phosphate → NADP + Phosphate + N2-Acetyl-L-aminoadipate semialdehyde  (cytosol)
   Genes: 47770__SBML_DOT,SBML_DOT__peg_._1495

Drug metabolism - other enzymes
1. 5'-deoxy-5-fluorocytidine aminohydrolase (rxn11749_c), EC 3.5.4.5
   H2O + H+ + 5'-Deoxy-5-fluorocytidine ⇌ NH3 + Doxifluridine  (cytosol)
   Genes: 47770__SBML_DOT,SBML_DOT__peg_._368

C5-Branched dibasic acid metabolism
1. methyloxaloacetate carboxy-lyase (2-oxobutanoate-forming) (rxn00736_c), EC 4.1.1.3
   CO2 + 2-Oxobutyrate ⇌ H+ + Methyloxaloacetate  (cytosol)
   Genes: 47770__SBML_DOT,SBML_DOT__peg_._1412
2. (3S)-citramalyl-CoA hydro-lyase (itaconyl-CoA-forming) (rxn01805_c), EC 4.2.1.56
   L-Citramalyl-CoA ⇌ H2O + Itaconyl-CoA  (cytosol)
   Genes: 47770__SBML_DOT,SBML_DOT__peg_._1109

sedoheptulose bisphosphate bypass
1. ATP:Sedoheptulose 7-phosphate 1-phosphotransferase (rxn01343_c), EC 2.7.1.11
   ATP + Sedoheptulose7-phosphate ⇌ ADP + H+ + Sedoheptulose 1,7-bisphosphate  (cytosol)
   Genes: 47770__SBML_DOT,SBML_DOT__peg_._2075 or (47770__SBML_DOT,SBML_DOT__peg_._1138 or 47770__SBML_DOT,SBML_DOT__peg_._1139)

pentose phosphate pathway (oxidative branch) I
1. D-glucose-6-phosphate:NADP+ 1-oxidoreductase (rxn00604_c), EC 1.1.1.363, 1.1.1.49
   NADP + D-glucose-6-phosphate ⇌ NADPH + H+ + 6-phospho-D-glucono-1-5-lactone  (cytosol)
   Genes: 47770__SBML_DOT,SBML_DOT__peg_._907

Folate biosynthesis
1. 7,8-dihydropteroate:L-glutamate ligase (ADP-forming) (rxn01603_c), EC 6.3.2.12, 6.3.2.17
   ATP + L-Glutamate + Dihydropteroate → ADP + Phosphate + H+ + Dihydrofolate  (cytosol)
   Genes: 47770__SBML_DOT,SBML_DOT__peg_._1562 and 47770__SBML_DOT,SBML_DOT__peg_._1562
2. Tetrahydrofolate:L-glutamate gamma-ligase (ADP-forming) (rxn00689_c), EC 6.3.2.17
   ATP + L-Glutamate + Tetrahydrofolate → ADP + Phosphate + H+ + THF-L-glutamate  (cytosol)
   Genes: 47770__SBML_DOT,SBML_DOT__peg_._1562 and 47770__SBML_DOT,SBML_DOT__peg_._1562

superpathway of pentose and pentitol degradation
1. D-Arabinonate hydro-lyase (rxn02172_c), EC 4.2.1.5
   D-Arabinonate ⇌ H2O + 2-Dehydro-3-deoxy-D-xylonate  (cytosol)
   Genes: 47770__SBML_DOT,SBML_DOT__peg_._1330 or 47770__SBML_DOT,SBML_DOT__peg_._304

Fatty acid biosynthesis
1. FabH (rxn08766_c), EC 2.3.1.180
   CoA + CO2 + Acetoacetyl-ACP → Acetyl-CoA + Malonyl-acyl-carrierprotein-  (cytosol)
2. fatty-acyl-ACP hydrolase (rxn09456_c), EC 3.1.2.14
   ocdca + ACP → H2O + Octadecanoyl-ACP  (cytosol)

superpathway of chorismate metabolism
1. 1,4-dihydroxy-2-naphthoate octaprenyltransferase (rxn08333_c), EC 2.5.1.74
   1-4-Dihydroxy-2-naphthoate + Farnesylfarnesylgeraniol → CO2 + PPi + 2-Demethylmenaquinol 8  (cytosol)
2. S-adenosylmethione:2-demthylmenaquinole methyltransferase (menaquinone 8) (rxn08130_c), EC 2.1.1.163
   S-Adenosyl-L-methionine + 2-Demethylmenaquinol 8 → S-Adenosyl-homocysteine + H+ + Menaquinol 8  (cytosol)

enterobacterial common antigen biosynthesis
1. UDP-N-acetyl-D-glucosamine:undecaprenyl-phosphate N-acetyl-D-glucosamine phosphotransferase (rxn08040_c), EC 2.7.8.33
   UDP-N-acetylglucosamine + Undecaprenylphosphate → UMP + Undecaprenyl diphospho N-acetyl-glucosamine  (cytosol)

L-leucine degradation I
1. 4-methyl-2-oxopentanoate:NAD+ oxidoreductase (CoA-mehtylpropanoylating) (rxn01207_c), EC 1.2.1.25
   NAD + CoA + 4MOP → NADH + CO2 + Isovaleryl-CoA  (cytosol)

L-isoleucine degradation I
1. (S)-3-methyl-2-oxopentanoate:NAD+ 2-oxidoreductase (CoA-methylbutanoylating) (rxn02269_c), EC 1.2.1.-, 1.2.1.25
   NAD + CoA + 3MOP → NADH + CO2 + 2-Methylbutyryl-CoA  (cytosol)